A KEGG organism pathway
Organism: Mycolicibacterium chitae (Prokaryotes > Bacteria > Actinomycetota > Mycolicibacterium) (part 3 of 3)
Derived from the reference map by orthology, which does not show that the pathway is active here.

## Further reactions
3-Hydroxy-9,10-secoandrosta-1,3,5(10)-triene-9,17-dione <=> 3,4-Dihydroxy-9,10-secoandrosta-1,3,5(10)-triene-9,17-dione. 3-Hydroxy-9,10-secoandrosta-1,3,5(10)-triene-9,17-dione + Reduced FMN + Oxygen <=> 3,4-Dihydroxy-9,10-secoandrosta-1,3,5(10)-triene-9,17-dione + FMN + H2O (R09819, EC 1.14.14.12). Catalysed by 3-hydroxy-9,10-secoandrosta-1,3,5(10)-triene-9,17-dione monooxygenase: MCHIJ_12750, MCHIJ_19290, MCHIJ_42100.
3,4-Dihydroxy-9,10-secoandrosta-1,3,5(10)-triene-9,17-dione <=> 3-Hydroxy-5,9,17-trioxo-4,5:9,10-disecoandrosta-1(10),2-dien-4-oate. 3,4-Dihydroxy-9,10-secoandrosta-1,3,5(10)-triene-9,17-dione + Oxygen <=> 3-Hydroxy-5,9,17-trioxo-4,5:9,10-disecoandrosta-1(10),2-dien-4-oate (R04597, EC 1.13.11.25). Catalysed by 3,4-dihydroxy-9,10-secoandrosta-1,3,5(10)-triene-9,17-dione 4,5-dioxygenase: MCHIJ_12760, MCHIJ_19310.
Links 3-Hydroxy-5,9,17-trioxo-4,5:9,10-disecoandrosta-1(10),2-dien-4-oate and 3-[(3aS,4S,7aS)-7a-Methyl-1,5-dioxo-octahydro-1H-inden-4-yl]propanoate. 3-Hydroxy-5,9,17-trioxo-4,5:9,10-disecoandrosta-1(10),2-dien-4-oate + H2O <=> 3-[(3aS,4S,7aS)-7a-Methyl-1,5-dioxo-octahydro-1H-inden-4-yl]propanoate + (2Z,4Z)-2-Hydroxyhexa-2,4-dienoate (R09883, EC 3.7.1.17). Catalysed by 4,5:9,10-diseco-3-hydroxy-5,9,17-trioxoandrosta-1(10),2-diene-4-oate hydrolase: MCHIJ_19300.
3-[(3aS,4S,7aS)-7a-Methyl-1,5-dioxo-octahydro-1H-inden-4-yl]propanoate <=> 3-[(3aS,4S,7aS)-7a-Methyl-1,5-dioxo-octahydro-1H-inden-4-yl]propanoyl-CoA. ATP + 3-[(3aS,4S,7aS)-7a-Methyl-1,5-dioxo-octahydro-1H-inden-4-yl]propanoate + CoA <=> AMP + Diphosphate + 3-[(3aS,4S,7aS)-7a-Methyl-1,5-dioxo-octahydro-1H-inden-4-yl]propanoyl-CoA (R10769, EC 6.2.1.41). Catalysed by HIP---CoA ligase: fadD3 (MCHIJ_19460), MCHIJ_29620.
(S)-Lactate <=> Pyruvate. (S)-Lactate + NAD+ <=> Pyruvate + NADH + H+ (R00703, EC 1.1.1.27). Catalysed by L-lactate dehydrogenase: ldh (MCHIJ_07680).
(4R,7R)-4-Isopropenyl-7-methyl-2-oxo-oxepanone <=> (3R)-6-Hydroxy-3-isopropenyl-heptanoate. (4R,7R)-4-Isopropenyl-7-methyl-2-oxo-oxepanone + H2O <=> (3R)-6-Hydroxy-3-isopropenyl-heptanoate (R06390, EC 3.1.1.83). Catalysed by epsilon-lactone hydrolase: MCHIJ_01850, MCHIJ_02000, MCHIJ_02190, MCHIJ_50780.
Cyclohexanone <=> epsilon-Caprolactone. Cyclohexanone + Oxygen + NADPH + H+ <=> epsilon-Caprolactone + NADP+ + H2O (R02231, EC 1.14.13.22). Catalysed by cyclohexanone monooxygenase: MCHIJ_09730, MCHIJ_10150.
epsilon-Caprolactone <=> 6-Hydroxyhexanoic acid. epsilon-Caprolactone + H2O <=> 6-Hydroxyhexanoic acid (R03751, EC 3.1.1.83). Catalysed by epsilon-lactone hydrolase: MCHIJ_01850, MCHIJ_02000, MCHIJ_02190, MCHIJ_50780.
N-Succinyl-LL-2,6-diaminoheptanedioate <=> LL-2,6-Diaminoheptanedioate. N-Succinyl-LL-2,6-diaminoheptanedioate + H2O <=> Succinate + LL-2,6-Diaminoheptanedioate (R02734, EC 3.5.1.18). Catalysed by succinyl-diaminopimelate desuccinylase: dapE (MCHIJ_26600).
LL-2,6-Diaminoheptanedioate <=> meso-2,6-Diaminoheptanedioate (R02735, EC 5.1.1.7). Catalysed by diaminopimelate epimerase: dapF (MCHIJ_43910).
meso-2,6-Diaminoheptanedioate <=> L-Lysine. meso-2,6-Diaminoheptanedioate <=> L-Lysine + CO2 (R00451, EC 4.1.1.20). Catalysed by diaminopimelate decarboxylase: lysA (MCHIJ_27900).
L-Fuculose 1-phosphate <=> (S)-Lactaldehyde + Glycerone phosphate. L-Fuculose 1-phosphate <=> Glycerone phosphate + (S)-Lactaldehyde (R02262, EC 4.1.2.17). Catalysed by L-fuculose-phosphate aldolase: MCHIJ_13950.
D-Fructose <=> D-Fructose 1-phosphate. Protein N(pi)-phospho-L-histidine + D-Fructose <=> Protein histidine + D-Fructose 1-phosphate (R03232, EC 2.7.1.202). Catalysed by fructose PTS system EIIBC or EIIC component: MCHIJ_08400.
2-Hydroxycyclohexan-1-one <=> 1-Oxa-2-oxo-3-hydroxycycloheptane. NADPH + 2-Hydroxycyclohexan-1-one + H+ + Oxygen <=> NADP+ + 1-Oxa-2-oxo-3-hydroxycycloheptane + H2O (R06622, EC 1.14.13.22). Catalysed by cyclohexanone monooxygenase: MCHIJ_09730, MCHIJ_10150.
2-Carboxy-2,5-dihydro-5-oxofuran-2-acetate <=> 2-Oxo-2,3-dihydrofuran-5-acetate. 2-Carboxy-2,5-dihydro-5-oxofuran-2-acetate <=> 2-Oxo-2,3-dihydrofuran-5-acetate + CO2 (R03470, EC 4.1.1.44). Catalysed by 4-carboxymuconolactone decarboxylase: pcaC_2 (MCHIJ_07770), MCHIJ_09010, pcaC_3 (MCHIJ_17490), MCHIJ_18580, pcaC_4 (MCHIJ_20800).
D-Allose 6-phosphate <=> D-Allulose 6-phosphate (R09030, EC 5.3.1.6). Catalysed by ribose 5-phosphate isomerase B: MCHIJ_30640.
3-Hydroxy-3-(4-methylpent-3-en-1-yl)glutaryl-CoA <=> 7-Methyl-3-oxo-6-octenoyl-CoA. 3-Hydroxy-3-(4-methylpent-3-en-1-yl)glutaryl-CoA <=> 7-Methyl-3-oxo-6-octenoyl-CoA + Acetate (R08090, EC 4.1.3.4). Catalysed by hydroxymethylglutaryl-CoA lyase: MCHIJ_48130.
7-Methyl-3-oxo-6-octenoyl-CoA <=> 5-Methylhex-4-enoyl-CoA + Acetyl-CoA. 7-Methyl-3-oxo-6-octenoyl-CoA + CoA <=> 5-Methylhex-4-enoyl-CoA + Acetyl-CoA (R08091, EC 2.3.1.16). Catalysed by acetyl-CoA acyltransferase: MCHIJ_07070, ltp1_2, MCHIJ_25850, MCHIJ_28890.
(2E)-5-Methylhexa-2,4-dienoyl-CoA <=> 3-Hydroxy-5-methylhex-4-enoyl-CoA. (2E)-5-Methylhexa-2,4-dienoyl-CoA + H2O <=> 3-Hydroxy-5-methylhex-4-enoyl-CoA (R08093, EC 4.2.1.17). Catalysed by enoyl-CoA hydratase: echA5, echA3, echA1, MCHIJ_10480, MCHIJ_17010, MCHIJ_19620, MCHIJ_20150, MCHIJ_20370, MCHIJ_20990, MCHIJ_22830, echA7, echA8, MCHIJ_25070, MCHIJ_25910, MCHIJ_28560, MCHIJ_30330, MCHIJ_41140, MCHIJ_42380, MCHIJ_44620, echA17, MCHIJ_48390; 3-hydroxyacyl-CoA dehydrogenase / enoyl-CoA hydratase / 3-hydroxybutyryl-CoA epimerase: MCHIJ_02140, MCHIJ_22220, MCHIJ_36510, MCHIJ_37010.
3-Hydroxy-5-methylhex-4-enoyl-CoA <=> 5-Methyl-3-oxo-4-hexenoyl-CoA. 3-Hydroxy-5-methylhex-4-enoyl-CoA + NAD+ <=> 5-Methyl-3-oxo-4-hexenoyl-CoA + NADH + H+ (R08094, EC 1.1.1.35). Catalysed by 3-hydroxyacyl-CoA dehydrogenase: MCHIJ_08190, MCHIJ_23550; 3-hydroxyacyl-CoA dehydrogenase / enoyl-CoA hydratase / 3-hydroxybutyryl-CoA epimerase: MCHIJ_02140, MCHIJ_22220, MCHIJ_36510, MCHIJ_37010.
5-Methyl-3-oxo-4-hexenoyl-CoA <=> 3-Methylcrotonyl-CoA. 5-Methyl-3-oxo-4-hexenoyl-CoA + CoA <=> 3-Methylcrotonyl-CoA + Acetyl-CoA (R08095, EC 2.3.1.16). Catalysed by acetyl-CoA acyltransferase: MCHIJ_07070, ltp1_2, MCHIJ_25850, MCHIJ_28890.
O-Phospho-L-serine <=> 3-Phosphonooxypyruvate. O-Phospho-L-serine + 2-Oxoglutarate <=> 3-Phosphonooxypyruvate + L-Glutamate (R04173, EC 2.6.1.52). Catalysed by phosphoserine aminotransferase: serC (MCHIJ_22500).
2,3,4,5-Tetrahydrodipicolinate <=> (2S,4S)-4-Hydroxy-2,3,4,5-tetrahydrodipicolinate. 2,3,4,5-Tetrahydrodipicolinate + NAD+ + H2O <=> (2S,4S)-4-Hydroxy-2,3,4,5-tetrahydrodipicolinate + NADH + H+ (R04198, EC 1.17.1.8). Catalysed by 4-hydroxy-tetrahydrodipicolinate reductase: dapB_3 (MCHIJ_44370), dapB_4 (MCHIJ_47570).
2,3,4,5-Tetrahydrodipicolinate <=> (2S,4S)-4-Hydroxy-2,3,4,5-tetrahydrodipicolinate. 2,3,4,5-Tetrahydrodipicolinate + NADP+ + H2O <=> (2S,4S)-4-Hydroxy-2,3,4,5-tetrahydrodipicolinate + NADPH + H+ (R04199, EC 1.17.1.8). Catalysed by 4-hydroxy-tetrahydrodipicolinate reductase: dapB_3, dapB_4.
Protoanemonin <=> cis-Acetylacrylate. Protoanemonin + H2O <=> cis-Acetylacrylate (R05510, EC 3.1.1.45). Catalysed by carboxymethylenebutenolidase: MCHIJ_44290.
2,3,4,5-Tetrahydrodipicolinate <=> N-Succinyl-2-L-amino-6-oxoheptanedioate. Succinyl-CoA + 2,3,4,5-Tetrahydrodipicolinate + H2O <=> CoA + N-Succinyl-2-L-amino-6-oxoheptanedioate (R04365, EC 2.3.1.117). Catalysed by 2,3,4,5-tetrahydropyridine-2,6-dicarboxylate N-succinyltransferase: dapD (MCHIJ_26590).
N-Succinyl-LL-2,6-diaminoheptanedioate <=> N-Succinyl-2-L-amino-6-oxoheptanedioate. N-Succinyl-LL-2,6-diaminoheptanedioate + 2-Oxoglutarate <=> N-Succinyl-2-L-amino-6-oxoheptanedioate + L-Glutamate (R04475, EC 2.6.1.17). Catalysed by acetylornithine/N-succinyldiaminopimelate aminotransferase: argD (MCHIJ_35910); N-succinyldiaminopimelate aminotransferase: MCHIJ_22190.
cis-4-Carboxymethylenebut-2-en-4-olide <=> 2-Maleylacetate. cis-4-Carboxymethylenebut-2-en-4-olide + H2O <=> 2-Maleylacetate (R03893, EC 3.1.1.45). Catalysed by carboxymethylenebutenolidase: MCHIJ_44290.
1,2-Dichloroethane <=> 2-Chloroethanol. 1,2-Dichloroethane + H2O <=> 2-Chloroethanol + Hydrochloric acid (R05284, EC 3.8.1.5). Catalysed by haloalkane dehalogenase: dhmA2 (MCHIJ_23020).
Chloroacetaldehyde <=> Chloroacetic acid. Chloroacetaldehyde + NAD+ + H2O <=> Chloroacetic acid + NADH + H+ (R05286, EC 1.2.1.3). Catalysed by aldehyde dehydrogenase (NAD+): MCHIJ_07060, MCHIJ_08290, MCHIJ_10580, MCHIJ_11470, MCHIJ_13890, MCHIJ_20770, MCHIJ_21110, MCHIJ_29100, MCHIJ_37270, MCHIJ_37890, MCHIJ_41190, MCHIJ_50540, MCHIJ_50760, MCHIJ_50770.
trans-1,3-Dichloropropene <=> trans-3-Chloro-2-propene-1-ol. trans-1,3-Dichloropropene + H2O <=> trans-3-Chloro-2-propene-1-ol + Hydrochloric acid (R05367, EC 3.8.1.5). Catalysed by haloalkane dehalogenase: dhmA2.
trans-3-Chloro-2-propene-1-ol <=> trans-3-Chloroallyl aldehyde. trans-3-Chloro-2-propene-1-ol + NAD+ <=> trans-3-Chloroallyl aldehyde + NADH + H+ (R05233, EC 1.1.1.1). Catalysed by S-(hydroxymethyl)glutathione dehydrogenase / alcohol dehydrogenase: MCHIJ_20700; acetaldehyde dehydrogenase / alcohol dehydrogenase: MCHIJ_23130; alcohol dehydrogenase, propanol-preferring: MCHIJ_01970.
trans-3-Chloroallyl aldehyde <=> trans-3-Chloroacrylic acid. trans-3-Chloroallyl aldehyde + H2O <=> trans-3-Chloroacrylic acid + 2 H+ (R05237, EC 1.2.1.3). Catalysed by aldehyde dehydrogenase (NAD+): MCHIJ_07060, MCHIJ_08290, MCHIJ_10580, MCHIJ_11470, MCHIJ_13890, MCHIJ_20770, MCHIJ_21110, MCHIJ_29100, MCHIJ_37270, MCHIJ_37890, MCHIJ_41190, MCHIJ_50540, MCHIJ_50760, MCHIJ_50770.
cis-1,3-Dichloropropene <=> cis-3-Chloro-2-propene-1-ol. cis-1,3-Dichloropropene + H2O <=> cis-3-Chloro-2-propene-1-ol + Hydrochloric acid (R05368, EC 3.8.1.5). Catalysed by haloalkane dehalogenase: dhmA2.
cis-3-Chloro-2-propene-1-ol <=> cis-3-Chloroallyl aldehyde. cis-3-Chloro-2-propene-1-ol + NAD+ <=> cis-3-Chloroallyl aldehyde + NADH + H+ (R05234, EC 1.1.1.1). Catalysed by S-(hydroxymethyl)glutathione dehydrogenase / alcohol dehydrogenase: MCHIJ_20700; acetaldehyde dehydrogenase / alcohol dehydrogenase: MCHIJ_23130; alcohol dehydrogenase, propanol-preferring: MCHIJ_01970.
cis-3-Chloroallyl aldehyde <=> cis-3-Chloroacrylic acid. cis-3-Chloroallyl aldehyde + H2O <=> cis-3-Chloroacrylic acid + 2 H+ (R05238, EC 1.2.1.3). Catalysed by aldehyde dehydrogenase (NAD+): MCHIJ_07060, MCHIJ_08290, MCHIJ_10580, MCHIJ_11470, MCHIJ_13890, MCHIJ_20770, MCHIJ_21110, MCHIJ_29100, MCHIJ_37270, MCHIJ_37890, MCHIJ_41190, MCHIJ_50540, MCHIJ_50760, MCHIJ_50770.
1,3,4,6-Tetrachloro-1,4-cyclohexadiene <=> 2,4,5-Trichloro-2,5-cyclohexadiene-1-ol. 1,3,4,6-Tetrachloro-1,4-cyclohexadiene + H2O <=> 2,4,5-Trichloro-2,5-cyclohexadiene-1-ol + Hydrochloric acid (R05369, EC 3.8.1.5). Catalysed by haloalkane dehalogenase: dhmA2.
2,4,5-Trichloro-2,5-cyclohexadiene-1-ol <=> 2,5-Dichloro-2,5-cyclohexadiene-1,4-diol. 2,4,5-Trichloro-2,5-cyclohexadiene-1-ol + H2O <=> 2,5-Dichloro-2,5-cyclohexadiene-1,4-diol + Hydrochloric acid (R05370, EC 3.8.1.5). Catalysed by haloalkane dehalogenase: dhmA2.
2,4-Dichlorophenol <=> 3,5-Dichlorocatechol. 2,4-Dichlorophenol + Oxygen + NADPH + H+ <=> 3,5-Dichlorocatechol + NADP+ + H2O (R03997, EC 1.14.13.20). Catalysed by 2,4-dichlorophenol 6-monooxygenase: MCHIJ_49160.
Phenylacetaldehyde <=> Phenylacetic acid. Phenylacetaldehyde + NAD+ + H2O <=> Phenylacetic acid + NADH + H+ (R02536, EC 1.2.1.39). Catalysed by phenylacetaldehyde dehydrogenase: MCHIJ_07740, MCHIJ_48650.
Benzoylacetyl-CoA <=> Benzoyl-CoA. Benzoylacetyl-CoA + CoA <=> Benzoyl-CoA + Acetyl-CoA (R05506, EC 2.3.1.16). Catalysed by acetyl-CoA acyltransferase: MCHIJ_07070, ltp1_2, MCHIJ_25850, MCHIJ_28890.
3-(2,3-Dihydroxyphenyl)propanoate <=> 2-Hydroxy-6-oxonona-2,4-diene-1,9-dioate. 3-(2,3-Dihydroxyphenyl)propanoate + Oxygen <=> 2-Hydroxy-6-oxonona-2,4-diene-1,9-dioate (R04376, EC 1.13.11.16). Catalysed by 2,3-dihydroxyphenylpropionate 1,2-dioxygenase: mhpB.
3-(3-Hydroxyphenyl)propanoic acid <=> 3-(2,3-Dihydroxyphenyl)propanoate. 3-(3-Hydroxyphenyl)propanoic acid + Oxygen + NADH + H+ <=> 3-(2,3-Dihydroxyphenyl)propanoate + H2O + NAD+ (R06786, EC 1.14.13.127). Catalysed by 3-(3-hydroxy-phenyl)propionate hydroxylase: mhpA_1, mhpA_2.
Phenylpropanoate <=> cis-3-(Carboxy-ethyl)-3,5-cyclo-hexadiene-1,2-diol. Phenylpropanoate + Oxygen + NADH + H+ <=> cis-3-(Carboxy-ethyl)-3,5-cyclo-hexadiene-1,2-diol + NAD+ (R06782, EC 1.14.12.19). Catalysed by 3-phenylpropionate/trans-cinnamate dioxygenase ferredoxin reductase component: MCHIJ_36620, MCHIJ_37920.
4-Chlorophenol <=> 4-Chlorocatechol. 4-Chlorophenol + Oxygen + NADPH + H+ <=> 4-Chlorocatechol + NADP+ + H2O (R05441, EC 1.14.13.20). Catalysed by 2,4-dichlorophenol 6-monooxygenase: MCHIJ_49160.
4-Chlorocatechol <=> 3-Chloro-cis,cis-muconate. 4-Chlorocatechol + Oxygen <=> 3-Chloro-cis,cis-muconate (R04258, EC 1.13.11.1). Catalysed by catechol 1,2-dioxygenase: catA_2.
cis-2-Chloro-4-carboxymethylenebut-2-en-1,4-olide <=> 2-Chloromaleylacetate. cis-2-Chloro-4-carboxymethylenebut-2-en-1,4-olide + H2O <=> 2-Chloromaleylacetate (R05511, EC 3.1.1.45). Catalysed by carboxymethylenebutenolidase: MCHIJ_44290.
trans-4-Carboxymethylenebut-2-en-4-olide <=> 2-Maleylacetate. trans-4-Carboxymethylenebut-2-en-4-olide + H2O <=> 2-Maleylacetate (R06838, EC 3.1.1.45). Catalysed by carboxymethylenebutenolidase: MCHIJ_44290.
Biuret <=> Urea-1-carboxylate. Biuret + H2O <=> Urea-1-carboxylate + Ammonia (R05563, EC 3.5.1.84). Catalysed by biuret amidohydrolase: MCHIJ_09140.
(4S,7R)-4-Isopropenyl-7-methyl-2-oxo-oxepanone <=> (3S)-6-Hydroxy-3-isopropenyl-heptanoate. (4S,7R)-4-Isopropenyl-7-methyl-2-oxo-oxepanone + H2O <=> (3S)-6-Hydroxy-3-isopropenyl-heptanoate (R06392, EC 3.1.1.83). Catalysed by epsilon-lactone hydrolase: MCHIJ_01850, MCHIJ_02000, MCHIJ_02190, MCHIJ_50780.
Limonene-1,2-epoxide <=> Limonene-1,2-diol. Limonene-1,2-epoxide + H2O <=> Limonene-1,2-diol (R05784, EC 3.3.2.8). Catalysed by limonene-1,2-epoxide hydrolase: MCHIJ_10520, MCHIJ_44090.
2,5-Dichloro-carboxymethylenebut-2-en-4-olide <=> 2,5-Dichloro-4-oxohex-2-enedioate. 2,5-Dichloro-carboxymethylenebut-2-en-4-olide + H2O <=> 2,5-Dichloro-4-oxohex-2-enedioate (R06835, EC 3.1.1.45). Catalysed by carboxymethylenebutenolidase: MCHIJ_44290.
4'-Hydroxyacetophenone <=> 4-Hydroxyphenyl acetate. 4'-Hydroxyacetophenone + NADPH + H+ + Oxygen <=> 4-Hydroxyphenyl acetate + NADP+ + H2O (R06892, EC 1.14.13.84). Catalysed by 4-hydroxyacetophenone monooxygenase: MCHIJ_02010, MCHIJ_02120, MCHIJ_08790.
1-Hydroxymethylnaphthalene <=> 1-Naphthaldehyde. 1-Hydroxymethylnaphthalene + NAD+ <=> 1-Naphthaldehyde + NADH + H+ (R06917, EC 1.1.1.1). Catalysed by S-(hydroxymethyl)glutathione dehydrogenase / alcohol dehydrogenase: MCHIJ_20700; acetaldehyde dehydrogenase / alcohol dehydrogenase: MCHIJ_23130; alcohol dehydrogenase, propanol-preferring: MCHIJ_01970.
(2-Naphthyl)methanol <=> 2-Naphthaldehyde. (2-Naphthyl)methanol + NAD+ <=> 2-Naphthaldehyde + NADH + H+ (R06927, EC 1.1.1.1). Catalysed by S-(hydroxymethyl)glutathione dehydrogenase / alcohol dehydrogenase: MCHIJ_20700; acetaldehyde dehydrogenase / alcohol dehydrogenase: MCHIJ_23130; alcohol dehydrogenase, propanol-preferring: MCHIJ_01970.
2-Phenylacetamide <=> Phenylacetic acid. 2-Phenylacetamide + H2O <=> Phenylacetic acid + Ammonia (R02540, EC 3.5.1.4). Catalysed by amidase: amiD, amiB2, amiA2, amiC.
beta-1,2,3,4,5,6-Hexachlorocyclohexane <=> beta-2,3,4,5,6-Pentachlorocyclohexanol. beta-1,2,3,4,5,6-Hexachlorocyclohexane + H2O <=> beta-2,3,4,5,6-Pentachlorocyclohexanol + Hydrochloric acid (R07669, EC 3.8.1.5). Catalysed by haloalkane dehalogenase: dhmA2.
beta-2,3,4,5,6-Pentachlorocyclohexanol <=> beta-2,3,5,6-Tetrachloro-1,4-cyclohexanediol. beta-2,3,4,5,6-Pentachlorocyclohexanol + H2O <=> beta-2,3,5,6-Tetrachloro-1,4-cyclohexanediol + Hydrochloric acid (R07670, EC 3.8.1.5). Catalysed by haloalkane dehalogenase: dhmA2.
Thiobenzamide <=> Thiobenzamide S-oxide. Thiobenzamide + Oxygen + NADPH + H+ <=> Thiobenzamide S-oxide + NADP+ + H2O (R07836, EC 1.14.13.-). Catalysed by monooxygenase: ethA (MCHIJ_16080), MCHIJ_26050.
Thiobenzamide S-oxide <=> Thiobenzamide S,S-dioxide. Thiobenzamide S-oxide + NADPH + H+ + Oxygen <=> Thiobenzamide S,S-dioxide + NADP+ + H2O (R07837, EC 1.14.13.-). Catalysed by monooxygenase: ethA, MCHIJ_26050.
Benzamide <=> Benzoate. Benzamide + H2O <=> Benzoate + Ammonia (R05590, EC 3.5.1.4). Catalysed by amidase: amiD, amiB2, amiA2, amiC.
Trinitrotoluene <=> 4-Hydroxylamino-2,6-dinitrotoluene. Trinitrotoluene + 2 NADPH + 2 H+ <=> 4-Hydroxylamino-2,6-dinitrotoluene + 2 NADP+ + H2O (R08014, EC 1.-.-.-). Catalysed by N-ethylmaleimide reductase: MCHIJ_02080.
2,4-Diamino-6-nitrotoluene <=> 2,4-Diamino-6-hydroxylaminotoluene (R08034, EC 1.12.99.6). Catalysed by hydrogenase large subunit: MCHIJ_47340; hydrogenase small subunit: MCHIJ_47330; uptake hydrogenase small subunit: hybA (MCHIJ_47170); uptake hydrogenase large subunit: hybC (MCHIJ_47160).
2,4-Diamino-6-nitrotoluene <=> 4-Acetamido-2-amino-6-nitrotoluene. 2,4-Diamino-6-nitrotoluene + Acetyl-CoA <=> 4-Acetamido-2-amino-6-nitrotoluene + CoA (R08036, EC 2.3.1.5). Catalysed by arylamine N-acetyltransferase: MCHIJ_07140.
Trinitrotoluene <=> 4-Hydroxylamino-2,6-dinitrotoluene. Trinitrotoluene + 2 NADH + 2 H+ <=> 4-Hydroxylamino-2,6-dinitrotoluene + 2 NAD+ + H2O (R08017, EC 1.-.-.-). Catalysed by N-ethylmaleimide reductase: MCHIJ_02080.
Trinitrotoluene <=> 2-Hydroxylamino-4,6-dinitrotoluene. Trinitrotoluene + 2 NADH + 2 H+ <=> 2-Hydroxylamino-4,6-dinitrotoluene + 2 NAD+ + H2O (R08042, EC 1.-.-.-). Catalysed by N-ethylmaleimide reductase: MCHIJ_02080.
Links (R)-(+)-Citronellal and Citronellate. (R)-(+)-Citronellal + NAD+ + H2O <=> Citronellate + NADH + H+ (R08087, EC 1.2.1.-). Catalysed by citronellol/citronellal dehydrogenase: MCHIJ_28470, MCHIJ_49820.
Links (S)-(-)-Citronellal and Citronellate. (S)-(-)-Citronellal + NAD+ + H2O <=> Citronellate + NADH + H+ (R08096, EC 1.2.1.-). Catalysed by citronellol/citronellal dehydrogenase: MCHIJ_28470, MCHIJ_49820.
2-Fluorobenzoate <=> 2-Fluorocyclohexadiene-cis,cis-1,2-diol-1-carboxylate. 2-Fluorobenzoate + NADH + H+ + Oxygen <=> 2-Fluorocyclohexadiene-cis,cis-1,2-diol-1-carboxylate + NAD+ (R08100, EC 1.14.12.10). Catalysed by benzoate/toluate 1,2-dioxygenase subunit alpha: MCHIJ_49640; benzoate/toluate 1,2-dioxygenase subunit beta: MCHIJ_49650; benzoate/toluate 1,2-dioxygenase reductase component: MCHIJ_49660.
2-Fluorobenzoate <=> 6-Fluorocyclohexadiene-cis,cis-1,2-diol-1-carboxylate. 2-Fluorobenzoate + NADH + H+ + Oxygen <=> 6-Fluorocyclohexadiene-cis,cis-1,2-diol-1-carboxylate + NAD+ (R08101, EC 1.14.12.10). Catalysed by benzoate/toluate 1,2-dioxygenase subunit alpha: MCHIJ_49640; benzoate/toluate 1,2-dioxygenase subunit beta: MCHIJ_49650; benzoate/toluate 1,2-dioxygenase reductase component: MCHIJ_49660.
3-Fluorocatechol <=> 2-Fluoro-cis,cis-muconate. 3-Fluorocatechol + Oxygen <=> 2-Fluoro-cis,cis-muconate (R08114, EC 1.13.11.1). Catalysed by catechol 1,2-dioxygenase: catA_2.
5-Fluoromuconolactone <=> 2-Maleylacetate. 5-Fluoromuconolactone + H2O <=> 2-Maleylacetate + Hydrofluoric acid (R08120, EC 3.1.1.45). Catalysed by carboxymethylenebutenolidase: MCHIJ_44290.
4-Fluorocatechol <=> 3-Fluoro-cis,cis-muconate. 4-Fluorocatechol + Oxygen <=> 3-Fluoro-cis,cis-muconate (R08115, EC 1.13.11.1). Catalysed by catechol 1,2-dioxygenase: catA_2.
4-Fluoromuconolactone <=> 2-Maleylacetate. 4-Fluoromuconolactone + H2O <=> 2-Maleylacetate + Hydrofluoric acid (R08121, EC 3.1.1.45). Catalysed by carboxymethylenebutenolidase: MCHIJ_44290.
3-Fluorobenzoate <=> 3-Fluorocyclohexadiene-cis,cis-1,2-diol-1-carboxylate. 3-Fluorobenzoate + NADH + Oxygen + H+ <=> 3-Fluorocyclohexadiene-cis,cis-1,2-diol-1-carboxylate + NAD+ (R08108, EC 1.14.12.10). Catalysed by benzoate/toluate 1,2-dioxygenase subunit alpha: MCHIJ_49640; benzoate/toluate 1,2-dioxygenase subunit beta: MCHIJ_49650; benzoate/toluate 1,2-dioxygenase reductase component: MCHIJ_49660.
3-Fluorobenzoate <=> 5-Fluorocyclohexadiene-cis,cis-1,2-diol-1-carboxylate. 3-Fluorobenzoate + NADH + H+ + Oxygen <=> 5-Fluorocyclohexadiene-cis,cis-1,2-diol-1-carboxylate + NAD+ (R08109, EC 1.14.12.10). Catalysed by benzoate/toluate 1,2-dioxygenase subunit alpha: MCHIJ_49640; benzoate/toluate 1,2-dioxygenase subunit beta: MCHIJ_49650; benzoate/toluate 1,2-dioxygenase reductase component: MCHIJ_49660.
4-Fluorobenzoate <=> 4-Fluorocyclohexadiene-cis,cis-1,2-diol-1-carboxylate. 4-Fluorobenzoate + NADH + H+ + Oxygen <=> 4-Fluorocyclohexadiene-cis,cis-1,2-diol-1-carboxylate + NAD+ (R08110, EC 1.14.12.10). Catalysed by benzoate/toluate 1,2-dioxygenase subunit alpha: MCHIJ_49640; benzoate/toluate 1,2-dioxygenase subunit beta: MCHIJ_49650; benzoate/toluate 1,2-dioxygenase reductase component: MCHIJ_49660.
Tetrachlorocatechol <=> Tetrachloro-cis,cis-muconate. Tetrachlorocatechol + Oxygen <=> Tetrachloro-cis,cis-muconate (R09134, EC 1.13.11.1). Catalysed by catechol 1,2-dioxygenase: catA_2.
2,3,5-Trichlorodienelactone <=> 2,3,5-Trichloromaleylacetate. 2,3,5-Trichlorodienelactone + H2O <=> 2,3,5-Trichloromaleylacetate (R09136, EC 3.1.1.45). Catalysed by carboxymethylenebutenolidase: MCHIJ_44290.
3-Chloro-2-methyldienelactone <=> 3-Chloro-2-methylmaleylacetate. 3-Chloro-2-methyldienelactone + H2O <=> 3-Chloro-2-methylmaleylacetate (R09220, EC 3.1.1.45). Catalysed by carboxymethylenebutenolidase: MCHIJ_44290.
2-Chloro-5-methyl-cis-dienelactone <=> 2-Chloro-5-methylmaleylacetate. 2-Chloro-5-methyl-cis-dienelactone + H2O <=> 2-Chloro-5-methylmaleylacetate (R09222, EC 3.1.1.45). Catalysed by carboxymethylenebutenolidase: MCHIJ_44290.
(4S)-Limonene-1,2-epoxide <=> (1R,2R,4S)-Limonene-1,2-diol. (4S)-Limonene-1,2-epoxide + H2O <=> (1R,2R,4S)-Limonene-1,2-diol (R09387, EC 3.3.2.8). Catalysed by limonene-1,2-epoxide hydrolase: MCHIJ_10520, MCHIJ_44090.
Cholesterol <=> Cholest-4-en-3-one. Cholesterol + NAD+ <=> Cholest-4-en-3-one + NADH + H+ (R09920, EC 1.1.1.145, 5.3.3.1). Catalysed by 3beta-hydroxy-Delta5-steroid dehydrogenase / steroid Delta-isomerase: MCHIJ_25440.
1D-chiro-Inositol <=> 1-Keto-D-chiro-inositol. 1D-chiro-Inositol + NAD+ <=> 1-Keto-D-chiro-inositol + NADH + H+ (R09951, EC 1.1.1.369). Catalysed by myo-inositol 2-dehydrogenase / D-chiro-inositol 1-dehydrogenase: MCHIJ_22540, iolG, MCHIJ_30930.
5alpha-Androstane-3,17-dione <=> Androstenedione. 5alpha-Androstane-3,17-dione + Acceptor <=> Androstenedione + Reduced acceptor (R01834, EC 1.3.99.5). Catalysed by 3-oxo-5alpha-steroid 4-dehydrogenase: MCHIJ_12690, MCHIJ_37430.
5-Androstene-3,17-dione <=> Androstenedione (R09955, EC 5.3.3.1). Catalysed by steroid Delta-isomerase: MCHIJ_25210, MCHIJ_42680.
Links beta-Citronellol and (R)-(+)-Citronellal. beta-Citronellol + NAD+ <=> (R)-(+)-Citronellal + NADH + H+ (R10125, EC 1.1.1.-). Catalysed by citronellol/citronellal dehydrogenase: MCHIJ_28470, MCHIJ_49820.
Links (-)-Citronellol and (S)-(-)-Citronellal. (-)-Citronellol + NAD+ <=> (S)-(-)-Citronellal + NADH + H+ (R10126, EC 1.1.1.-). Catalysed by citronellol/citronellal dehydrogenase: MCHIJ_28470, MCHIJ_49820.
Methanesulfonic acid <=> Sulfite. Methanesulfonic acid + Reduced FMN + Oxygen <=> FMN + Sulfite + H2O + Formaldehyde (R10206, EC 1.14.14.34, 1.14.14.5). Catalysed by alkanesulfonate monooxygenase: ssuD_1 (MCHIJ_42110), MCHIJ_45590.
3,24-Dioxocholest-4-en-26-oyl-CoA <=> 3-Oxochol-4-en-24-oyl-CoA. 3,24-Dioxocholest-4-en-26-oyl-CoA + CoA <=> 3-Oxochol-4-en-24-oyl-CoA + Propanoyl-CoA (R13467, EC 2.3.1.16). Catalysed by acetyl-CoA acyltransferase: MCHIJ_07070, ltp1_2, MCHIJ_25850, MCHIJ_28890.
3-Oxochol-4-en-24-oyl-CoA <=> 3-Oxochol-4,22-dien-24-oyl-CoA. 3-Oxochol-4-en-24-oyl-CoA + Acceptor <=> 3-Oxochol-4,22-dien-24-oyl-CoA + Reduced acceptor (R13468, EC 1.3.99.-). Catalysed by 3-oxochol-4-en-24-oyl-CoA dehydrogenase: MCHIJ_19260.
3,22-Dioxochol-4-en-24-oyl-CoA <=> 3-Oxopregnene-20-carboxyl-CoA. 3,22-Dioxochol-4-en-24-oyl-CoA + CoA <=> 3-Oxopregnene-20-carboxyl-CoA + Acetyl-CoA (R13471, EC 2.3.1.16). Catalysed by acetyl-CoA acyltransferase: MCHIJ_07070, ltp1_2, MCHIJ_25850, MCHIJ_28890.
3-Oxo-4,17-pregnadiene-20-carboxyl-CoA <=> 17-Hydroxy-3-oxo-4-pregnene-20-carboxyl-CoA. 3-Oxo-4,17-pregnadiene-20-carboxyl-CoA + H2O <=> 17-Hydroxy-3-oxo-4-pregnene-20-carboxyl-CoA (R13473, EC 4.2.1.-). Catalysed by 3-oxo-4,17-pregnadiene-20-carboxyl-CoA hydratase alpha subunit: MCHIJ_19730; 3-oxo-4,17-pregnadiene-20-carboxyl-CoA hydratase beta subunit: MCHIJ_19740.
17-Hydroxy-3-oxo-4-pregnene-20-carboxyl-CoA <=> Androstenedione. 17-Hydroxy-3-oxo-4-pregnene-20-carboxyl-CoA <=> Androstenedione + Propanoyl-CoA (R13474, EC 4.1.3.-). Catalysed by 17-hydroxy-3-oxo-4-pregnene-20-carboxyl-CoA lyase: MCHIJ_19750.
3-[(3aS,4S,5R,7aS)-5-Hydroxy-7a-methyl-1-oxooctahydro-1H-inden-4-yl]-3-oxopropanoyl-CoA <=> (3aS,4S,5R,7aS)-5-Hydroxy-7a-methyl-1-oxooctahydro-1H-indene-4-carboxyl-CoA + Acetyl-CoA. 3-[(3aS,4S,5R,7aS)-5-Hydroxy-7a-methyl-1-oxooctahydro-1H-inden-4-yl]-3-oxopropanoyl-CoA + CoA <=> (3aS,4S,5R,7aS)-5-Hydroxy-7a-methyl-1-oxooctahydro-1H-indene-4-carboxyl-CoA + Acetyl-CoA (R13479, EC 2.3.1.16). Catalysed by acetyl-CoA acyltransferase: MCHIJ_07070, ltp1_2, MCHIJ_25850, MCHIJ_28890.
9-Carboxy-6-methyl-3,7-dioxononanoyl-CoA <=> 7-Carboxy-4-methyl-5-oxoheptanoyl-CoA. 9-Carboxy-6-methyl-3,7-dioxononanoyl-CoA + CoA <=> 7-Carboxy-4-methyl-5-oxoheptanoyl-CoA + Acetyl-CoA (R13483, EC 2.3.1.16). Catalysed by acetyl-CoA acyltransferase: MCHIJ_07070, ltp1_2, MCHIJ_25850, MCHIJ_28890.

## Other genes on the map
fdx (MCHIJ_36570): (2Fe-2S) ferredoxin [K04755]
MCHIJ_23460: hypothetical protein [K17228; EC 1.14.14.35]
MCHIJ_19710: acyl-CoA dehydrogenase [K22821; EC 1.3.99.-]
MCHIJ_19720: acyl-CoA dehydrogenase [K22822; EC 1.3.99.-]
fadE33 (MCHIJ_19430): 5OH-HIP-CoA dehydrogenase [K28221; EC 1.3.99.-]

The pathway described above: Microbial metabolism in diverse environments - Mycolicibacterium chitae
KEGG pathway mcht01120

## Modules complete in this genome
Ectoine biosynthesis, aspartate => ectoine (M00033)
Pentose phosphate pathway (Pentose phosphate cycle) (M00004)
Pentose phosphate pathway, oxidative phase, glucose-6P => ribulose-5P (M00006)
Pentose phosphate pathway, non-oxidative phase, fructose-6P => ribose-5P (M00007)
Assimilatory sulfate reduction, sulfate => H2S (M00176)
Trans-cinnamate degradation, trans-cinnamate => acetyl-CoA (M00545)
Dissimilatory nitrate reduction, nitrate => ammonia (M00530)
Phosphate acetyltransferase-acetate kinase pathway, acetyl-CoA => acetate (M00579)
CAM (Crassulacean acid metabolism), dark (M00168)
Reductive pentose phosphate cycle (Calvin cycle) (M00165)
Methylcitrate cycle (M00982)

## Related pathways
Glycolysis / Gluconeogenesis; Citrate cycle (TCA cycle); Pentose phosphate pathway; Fructose and mannose metabolism; Ascorbate and aldarate metabolism; Purine metabolism; Glycine, serine and threonine metabolism; Lysine biosynthesis; Lysine degradation; Tyrosine metabolism; Phenylalanine metabolism; Chlorocyclohexane and chlorobenzene degradation; Benzoate degradation; Fluorobenzoate degradation; Phosphonate and phosphinate metabolism; Inositol phosphate metabolism; Pyruvate metabolism; Dioxin degradation; Xylene degradation; Toluene degradation; Chloroalkane and chloroalkene degradation; Naphthalene degradation; Aminobenzoate degradation; Glyoxylate and dicarboxylate metabolism; Nitrotoluene degradation; Styrene degradation; Methane metabolism; Carbon fixation by Calvin cycle; Other carbon fixation pathways; Vitamin B6 metabolism; Nicotinate and nicotinamide metabolism; Atrazine degradation; Limonene degradation; Pinene, camphor and geraniol degradation; Nitrogen metabolism; Sulfur metabolism; Caprolactam degradation; Steroid degradation
